1207470.4 (emmamglass/PATHGENN): Metabolism of xenobiotics by cytochrome P450
Organism: Streptococcus pyogenes M1 476
20 reactions and 4 genes.
The model file names no subsystems; reactions are grouped by the subsystem or pathway that their identifiers have in BiGG, VMH, KEGG or MetaCyc, so a group may be only a fragment of its pathway.
The model names genes by KEGG entries, such as std:SPPN_10495. These are probably homologs, not this organism's own genes.

1. Trichloroethanol:NAD+ oxidoreductase (rxn32682_c), EC 1.1.1.1
   Chloral hydrate + NADH + H+ <=> Trichloroethanol + H2O + NAD  (cytosol)
   Genes: std:SPPN_10495 or spy:SPy_0044

2. glutathione-S-transferase (rxn16246_c), EC 2.5.1.18
   GSH + 2,3-Epoxyaflatoxin B1 <=> Aflatoxin B1exo-8,9-epoxide-GSH  (cytosol)
   Genes: sar:SAR0971 or spy:SPy_0917

3. 1,1-Dichloroethylene-Epoxide:Glutathione S-(Chloroepoxyethyl)Transferase [2-(S-Glutathionyl)Acetyl-Chloride-Forming] (rxn04895_c), EC 2.5.1.18
   2,2-Dichlorooxirane + GSH <=> 2-(S-Glutathionyl)acetyl chloride + H+ + Cl-  (cytosol)
   Genes: sar:SAR0971 or spy:SPy_0917

4. Trichloroethene:Glutathione S-(1,2-Dichlorovinyl)Transferase (rxn04903_c), EC 2.5.1.18
   TCE + GSH <=> DCVG + H+ + Cl-  (cytosol)
   Genes: sar:SAR0971 or spy:SPy_0917

5. 2-(S-Glutathionyl)Acetyl-Chloride:Glutathione 2-(S-Glutathionyl)Acetyltransferase (rxn07181_c), EC 2.5.1.18
   GSH + 2-(S-Glutathionyl)acetyl chloride <=> 2-(S-Glutathionyl)acetyl glutathione + H+ + Cl-  (cytosol)
   Genes: sar:SAR0971 or spy:SPy_0917

6. Chloroacetyl-Chloride:Glutathione S-Chloroacetyltransferase (rxn04896_c), EC 2.5.1.18
   Chloroacetyl chloride + GSH <=> S-(2-Chloroacetyl)glutathione + H+ + Cl-  (cytosol)
   Genes: sar:SAR0971 or spy:SPy_0917

7. 1-Nitro-5-Hydroxy-6-Glutathionyl-5,6-Dihydronaphthalene Glutathione-Lyase (Epoxide-Forming) (rxn04832_c), EC 2.5.1.18
   1-Nitronaphthalene-5,6-oxide + GSH <=> 1-Nitro-5-hydroxy-6-glutathionyl-5,6-dihydronaphthalene  (cytosol)
   Genes: sar:SAR0971 or spy:SPy_0917

8. 1-Nitro-7-Hydroxy-8-Glutathionyl-7,8-Dihydronaphthalene Glutathione-Lyase (Epoxide-Forming) (rxn04830_c), EC 2.5.1.18
   1-Nitronaphthalene-7,8-oxide + GSH <=> 1-Nitro-7-hydroxy-8-glutathionyl-7,8-dihydronaphthalene  (cytosol)
   Genes: sar:SAR0971 or spy:SPy_0917

9. 2,3-Dihydro-2-S-Glutathionyl-3-Hydroxy Bromobenzene Glutathione-Lyase (Epoxide-Forming) (rxn04873_c), EC 2.5.1.18
   Bromobenzene-2,3-oxide + GSH <=> 2,3-Dihydro-2-S-glutathionyl-3-hydroxy bromobenzene  (cytosol)
   Genes: sar:SAR0971 or spy:SPy_0917

10. 7,8-dihydro-7-hydroxy-8-S-glutathionyl-benzo[a]pyrene hydrolase (rxn15652_c), EC 2.5.1.18
   Benzo[a]pyrene-cis-7,8-dihydrodiol + GSH <=> 7,8-Dihydro-7-hydroxy-8-S-glutathionyl-benzo[a]pyrene + H2O  (cytosol)
   Genes: sar:SAR0971 or spy:SPy_0917

11. (1S)-Hydroxy-(2S)-Glutathionyl-1,2-Dihydronaphthalene Glutathione-Lyase (Epoxide-Forming) (rxn04811_c), EC 2.5.1.18
   (1S,2R)-Naphthalene epoxide + GSH <=> (1S)-Hydroxy-(2S)-glutathionyl-1,2-dihydronaphthalene  (cytosol)
   Genes: sar:SAR0971 or spy:SPy_0917

12. S-(2,2-Dichloro-1-Hydroxy)Ethyl-Glutathione 2,2-Dichloroacetaldehyde-Lyase (Glutathione-Forming) (rxn04894_c), EC 2.5.1.18
   2,2-Dichloroacetaldehyde + GSH <=> S-(2,2-Dichloro-1-hydroxy)ethyl glutathione  (cytosol)
   Genes: sar:SAR0971 or spy:SPy_0917

13. 4,5-Dihydro-4-Hydroxy-5-S-Glutathionyl-Benzo[A]Pyrene Glutathione-Lyase (Epoxide-Forming) (rxn04886_c), EC 2.5.1.18
   Benzo[a]pyrene-4,5-oxide + GSH <=> 4,5-Dihydro-4-hydroxy-5-S-glutathionyl-benzo[a]pyrene  (cytosol)
   Genes: sar:SAR0971 or spy:SPy_0917

14. 2-Bromoacetaldehyde:Glutathione S-(Formylmethyl)Transferase (rxn31883_c), EC 2.5.1.18
   2-Bromoacetaldehyde + GSH <=> HBr + S-(Formylmethyl)glutathione + H+  (cytosol)
   Genes: sar:SAR0971 or spy:SPy_0917

15. 1,2-Dibromoethane:Glutathione Ethylenetransferase (rxn32152_c), EC 2.5.1.18
   1,2-Dibromoethane + GSH <=> Glutathione episulfonium ion + H+ + 2 HBr  (cytosol)
   Genes: sar:SAR0971 or spy:SPy_0917

16. (1R)-Glutathionyl-(2R)-Hydroxy-1,2-Dihydronaphthalene Glutathione-Lyase (Epoxide-Forming) (rxn04810_c), EC 2.5.1.18
   GSH + (1S,2R)-Naphthalene epoxide <=> (1R)-Glutathionyl-(2R)-hydroxy-1,2-dihydronaphthalene  (cytosol)
   Genes: sar:SAR0971 or spy:SPy_0917

17. 3,4-Dihydro-3-Hydroxy-4-S-Glutathionyl Bromobenzene Glutathione-Lyase (Epoxide-Forming) (rxn04872_c), EC 2.5.1.18
   Bromobenzene-3,4-oxide + GSH <=> 3,4-Dihydro-3-hydroxy-4-S-glutathionyl bromobenzene  (cytosol)
   Genes: sar:SAR0971 or spy:SPy_0917

18. 1-Nitro-5-Glutathionyl-6-Hydroxy-5,6-Dihydronaphthalene Glutathione-Lyase (Epoxide-Forming) (rxn04833_c), EC 2.5.1.18
   GSH + 1-Nitronaphthalene-5,6-oxide <=> 1-Nitro-5-glutathionyl-6-hydroxy-5,6-dihydronaphthalene  (cytosol)
   Genes: sar:SAR0971 or spy:SPy_0917

19. (1R)-Hydroxy-(2R)-Glutathionyl-1,2-Dihydronaphthalene Glutathione-Lyase (Epoxide-Forming) (rxn04809_c), EC 2.5.1.18
   (1R,2S)-Naphthalene epoxide + GSH <=> (1R)-Hydroxy-(2R)-glutathionyl-1,2-dihydronaphthalene  (cytosol)
   Genes: sar:SAR0971 or spy:SPy_0917

20. 1-Nitro-7-Glutathionyl-8-Hydroxy-7,8-Dihydronaphthalene Glutathione-Lyase (Epoxide-Forming) (rxn04831_c), EC 2.5.1.18
   GSH + 1-Nitronaphthalene-7,8-oxide <=> 1-Nitro-7-glutathionyl-8-hydroxy-7,8-dihydronaphthalene  (cytosol)
   Genes: sar:SAR0971 or spy:SPy_0917

Genes: std:SPPN_10495, spy:SPy_0044, sar:SAR0971, spy:SPy_0917